AGORA2 Bacillus mycoides BtB2 4: Arginine and proline metabolism
Organism: Bacillus mycoides BtB2 4
37 reactions and 48 genes.

- 5-Deoxyadenosine + H2O → 5-deoxyribose + Adenine in the cytosol. 5-deoxyadenosine nuclosidase, no gene assigned.
- N(2)-acetyl-L-ornithine + 2-Oxoglutarate ⇌ 2-acetamido-5-oxopentanoate + L-glutamate in the cytosol. acetylornithine transaminase (EC 2.6.1.11), encoded by 1053197.3.4021_7.peg.
- ATP + L-glutamate → ADP + L-Glutamate 5-phosphate in the cytosol. glutamate 5-kinase (EC 2.7.2.11), encoded by 1053197.3.2801.peg.
- L-Glutamate 5-phosphate + H+ + NADPH ⇌ L-Glutamate 5-semialdehyde + NADP+ + phosphate in the cytosol. Glutamate-5-semialdehyde dehydrogenase, reversible (EC 1.2.1.41), encoded by 1053197.3.2800.peg.
- N(2)-acetyl-L-ornithine + L-glutamate ⇌ N-acetyl-L-glutamate(2-) + Ornithine in the cytosol. ornithine transacetylase (EC 2.3.1.35), encoded by 1053197.3.2097_17.peg.
- N-acetyl-L-glutamate(2-) + ATP → N-acetyl-L-gamma-glutamyl phosphate(3-) + ADP in the cytosol. acetylglutamate kinase (EC 2.7.2.8), encoded by 1053197.3.4020_19_1.peg.
- Ornithine → Ammonium + L-proline in the cytosol. ornithine cyclodeaminase (EC 4.3.1.12), encoded by 1053197.3.752.peg.
- NADP+ + L-proline ⇌ 1-Pyrroline-5-carboxylate + 2 H+ + NADPH in the cytosol. L-ProlineNADP+ 5-oxidoreductase (EC 1.5.1.2), encoded by (Bacillus_mycoides_BtB2_4__.RAST.CDS.2836 or Bacillus_mycoides_BtB2_4__.RAST.CDS.4077 or Bacillus_mycoides_BtB2_4__.RAST.CDS.110) or Bacillus_mycoides_BtB2_4__.RAST.CDS.4277.
- 2-Oxoglutarate + O2 + L-proline → trans-4-hydroxy-L-proline + CO2 + Succinate in the cytosol. L-Proline,2-oxoglutarate:oxygen oxidoreductase (4-hydroxylating) (EC 1.14.11.2), encoded by Bacillus_mycoides_BtB2_4__.RAST.CDS.4184.
- trans-4-hydroxy-L-proline ⇌ cis-4-Hydroxy-D-proline in the cytosol. trans-4-Hydroxy-L-proline 2-epimerase (EC 5.1.1.8), encoded by Bacillus_mycoides_BtB2_4__.RAST.CDS.2678.
- cis-4-Hydroxy-D-proline + O2 → 1-Pyrroline-4-hydroxy-2-carboxylate + Hydrogen peroxide + H+ in the cytosol. cis-4-Hydroxy-D-proline:oxygen oxidoreductase (deaminating) (EC 1.4.3.3), encoded by Bacillus_mycoides_BtB2_4__.RAST.CDS.2679.
- 1-Pyrroline-4-hydroxy-2-carboxylate + H2O + H+ ⇌ 2,5-Dioxopentanoate + Ammonium in the cytosol. 1-Pyrroline-4-hydroxy-2-carboxylate aminohydrolase (decyclizing) (EC 3.5.4.22), encoded by Bacillus_mycoides_BtB2_4__.RAST.CDS.2676.
- trans-4-hydroxy-L-proline + FAD ⇌ L-1-Pyrroline-3-hydroxy-5-carboxylate + FADH2 + H+ in the cytosol. Proline dehydrogenase (trans-4-Hydroxy-L-proline) (EC 1.5.99.8), encoded by Bacillus_mycoides_BtB2_4__.RAST.CDS.4946.
- NAD+ + L-proline → 1-Pyrroline-5-carboxylate + 2 H+ + NADH in the cytosol. L-ProlineNAD+ 5-Oxidoreductase (EC 1.5.1.2, 1.5.99.8), encoded by Bacillus_mycoides_BtB2_4__.RAST.CDS.110 or Bacillus_mycoides_BtB2_4__.RAST.CDS.4077 or Bacillus_mycoides_BtB2_4__.RAST.CDS.2836.
- FAD + L-proline → 1-Pyrroline-5-carboxylate + FADH2 + H+ in the cytosol. Proline Dehydrogenase (EC 1.5.-.-, 1.5.99.8), encoded by Bacillus_mycoides_BtB2_4__.RAST.CDS.4946.
- 2-Oxoglutarate + Ornithine → L-Glutamate 5-semialdehyde + L-glutamate in the cytosol. ornithine transaminase (EC 2.6.1.13), encoded by Bacillus_mycoides_BtB2_4__.RAST.CDS.998.
- S-Adenosyl-L-methionine + H+ → S-Adenosylmethioninamine + CO2 in the cytosol. Adenosylmethionine Decarboxylase (EC 4.1.1.50), encoded by Bacillus_mycoides_BtB2_4__.RAST.CDS.4513 or Bacillus_mycoides_BtB2_4__.RAST.CDS.5140.
- Allophanate + H2O + 3 H+ → 2 CO2 + 2 Ammonium in the cytosol. allophanate hydrolase (EC 3.5.1.54), encoded by Bacillus_mycoides_BtB2_4__.RAST.CDS.2921 and Bacillus_mycoides_BtB2_4__.RAST.CDS.2920.
- 4-Guanidinobutanamide + H2O → 4-Guanidinobutanoate + Ammonium in the cytosol. amidase (EC 3.5.1.4), encoded by Bacillus_mycoides_BtB2_4__.RAST.CDS.3973.
- H2O + 2-Phenylacetamide → Ammonium + phenylacetate in the cytosol. amidase (EC 3.5.1.4), encoded by Bacillus_mycoides_BtB2_4__.RAST.CDS.3973.
- Acetamide + H2O → Acetate + Ammonium in the cytosol. amidase (EC 3.5.1.4), encoded by Bacillus_mycoides_BtB2_4__.RAST.CDS.3973.
- Acrylamide + H2O → acrylate + Ammonium in the cytosol. amidase (EC 3.5.1.4), encoded by Bacillus_mycoides_BtB2_4__.RAST.CDS.3973.
- L-arginine + H+ → agmatinium(2+) + CO2 in the cytosol. arginine decarboxylase (EC 4.1.1.19), encoded by Bacillus_mycoides_BtB2_4__.RAST.CDS.3894.
- agmatinium(2+) + H2O → N-Carbamoylputrescine + Ammonium in the cytosol. Agmantine deiminase (EC 3.5.3.12), encoded by Bacillus_mycoides_BtB2_4__.RAST.CDS.5517.
- agmatinium(2+) + H2O → Putrescine + Urea in the cytosol. agmatinase (EC 3.5.3.11), encoded by Bacillus_mycoides_BtB2_4__.RAST.CDS.5303.
- 2-Oxoglutarate + Putrescine → 4-Aminobutanal + L-glutamate in the cytosol. Putrescine Transaminase (EC 2.6.1.29), encoded by Bacillus_mycoides_BtB2_4__.RAST.CDS.1237.
- H2O + 2 H+ + Urea → CO2 + 2 Ammonium in the cytosol. urease (EC 3.5.1.5), encoded by (Bacillus_mycoides_BtB2_4__.RAST.CDS.3481 and Bacillus_mycoides_BtB2_4__.RAST.CDS.3480 and Bacillus_mycoides_BtB2_4__.RAST.CDS.3482) or (Bacillus_mycoides_BtB2_4__.RAST.CDS.3478 and Bacillus_mycoides_BtB2_4__.RAST.CDS.3479 and Bacillus_mycoides_BtB2_4__.RAST.CDS.3476 and Bacillus_mycoides_BtB2_4__.RAST.CDS.3477).
- 2-Oxoglutarate + erythro-4-hydroxy-L-glutamate(1-) → 4-hydroxy-2-oxoglutarate(2-) + L-glutamate in the cytosol. L-Erythro-4-Hydroxyglutamate:2-Oxoglutarate Aminotransferase (EC 2.6.1.1), encoded by Bacillus_mycoides_BtB2_4__.RAST.CDS.1829 or Bacillus_mycoides_BtB2_4__.RAST.CDS.2892 or Bacillus_mycoides_BtB2_4__.RAST.CDS.3629 or Bacillus_mycoides_BtB2_4__.RAST.CDS.1433.
- 5-Methylthioadenosine + H2O → 5-Methylthio-D-ribose + Adenine in the cytosol. methylthioadenosine nucleosidase (EC 3.2.2.16), encoded by (Bacillus_mycoides_BtB2_4__.RAST.CDS.4319 or Bacillus_mycoides_BtB2_4__.RAST.CDS.2712 or Bacillus_mycoides_BtB2_4__.RAST.CDS.2711 or Bacillus_mycoides_BtB2_4__.RAST.CDS.2407) and (Bacillus_mycoides_BtB2_4__.RAST.CDS.4319 or Bacillus_mycoides_BtB2_4__.RAST.CDS.2712 or Bacillus_mycoides_BtB2_4__.RAST.CDS.2711 or Bacillus_mycoides_BtB2_4__.RAST.CDS.2407).
- 5-Methylthio-D-ribose + ATP → 5-Methylthio-5-deoxy-D-ribose 1-phosphate + ADP + H+ in the cytosol. 5-methylthioribose kinase (EC 2.7.1.100), encoded by Bacillus_mycoides_BtB2_4__.RAST.CDS.265 or Bacillus_mycoides_BtB2_4__.RAST.CDS.3972.
- 5-Methylthio-5-deoxy-D-ribose 1-phosphate ⇌ 5-Methylthio-5-deoxy-D-ribulose 1-phosphate in the cytosol. 5-Methylthioribose-1-Phosphate Isomerase (EC 5.3.1.23), encoded by Bacillus_mycoides_BtB2_4__.RAST.CDS.3971 or Bacillus_mycoides_BtB2_4__.RAST.CDS.266.
- 5-Methylthio-5-deoxy-D-ribulose 1-phosphate → 2,3-diketo-5-methylthio-1-phosphopentane + H2O in the cytosol. 5-Methylthio-5-Deoxy-D-Ribulose 1-Phosphate Dehydratase (EC 4.2.1.109), encoded by Bacillus_mycoides_BtB2_4__.RAST.CDS.3977.
- L-arginine + H+ + NADPH + O2 → H2O + NADP+ + N-(omega)-Hydroxyarginine in the cytosol. Nitric Oxide Synthase (Intermediate Forming) (EC 1.14.13.39), encoded by Bacillus_mycoides_BtB2_4__.RAST.CDS.5381.
- NADPH + 2 N-(omega)-Hydroxyarginine + 2 O2 → 2 L-citrulline + 2 H2O + H+ + NADP+ + 2 Nitric oxide in the cytosol. N-(omega)-Hydroxyarginine,NADPH:oxygen oxidoreductase (nitric-oxide-forming) (EC 1.14.13.165), encoded by Bacillus_mycoides_BtB2_4__.RAST.CDS.5381.
- H2O + NAD+ + N2-Succinyl-L-glutamate 5-semialdehyde → 2 H+ + NADH + N2-Succinyl-L-glutamate in the cytosol. Succinylglutamic semialdehyde dehydrogenase (EC 1.2.1.71), encoded by Bacillus_mycoides_BtB2_4__.RAST.CDS.5581.
- Acetyl-CoA + Spermidine → N(1)-acetylspermidinium(2+) + CoA + H+ in the cytosol. Spermidine acetyltransferase (EC 2.3.1.57), encoded by Bacillus_mycoides_BtB2_4__.RAST.CDS.5029.
- Acetyl-CoA + Spermidine → CoA + H+ + N(8)-acetylspermidinium(2+) in the cytosol. Spermidine acetyltransferase (N8) (EC 2.3.1.57, 2.6.1.29), encoded by Bacillus_mycoides_BtB2_4__.RAST.CDS.5029.

Genes: Bacillus_mycoides_BtB2_4__.RAST.CDS.2676, Bacillus_mycoides_BtB2_4__.RAST.CDS.2678, Bacillus_mycoides_BtB2_4__.RAST.CDS.2679, 1053197.3.4020_19_1.peg, 1053197.3.4021_7.peg, Bacillus_mycoides_BtB2_4__.RAST.CDS.4513, Bacillus_mycoides_BtB2_4__.RAST.CDS.5140, Bacillus_mycoides_BtB2_4__.RAST.CDS.5517, Bacillus_mycoides_BtB2_4__.RAST.CDS.5303, Bacillus_mycoides_BtB2_4__.RAST.CDS.2921, Bacillus_mycoides_BtB2_4__.RAST.CDS.2920, Bacillus_mycoides_BtB2_4__.RAST.CDS.3973, Bacillus_mycoides_BtB2_4__.RAST.CDS.3894, Bacillus_mycoides_BtB2_4__.RAST.CDS.1829, Bacillus_mycoides_BtB2_4__.RAST.CDS.2892, Bacillus_mycoides_BtB2_4__.RAST.CDS.3629, Bacillus_mycoides_BtB2_4__.RAST.CDS.1433, 1053197.3.2800.peg, 1053197.3.2801.peg, Bacillus_mycoides_BtB2_4__.RAST.CDS.3977, Bacillus_mycoides_BtB2_4__.RAST.CDS.4319, Bacillus_mycoides_BtB2_4__.RAST.CDS.2712, Bacillus_mycoides_BtB2_4__.RAST.CDS.2711, Bacillus_mycoides_BtB2_4__.RAST.CDS.2407, Bacillus_mycoides_BtB2_4__.RAST.CDS.3971, Bacillus_mycoides_BtB2_4__.RAST.CDS.266, Bacillus_mycoides_BtB2_4__.RAST.CDS.265, Bacillus_mycoides_BtB2_4__.RAST.CDS.3972, Bacillus_mycoides_BtB2_4__.RAST.CDS.5381, 1053197.3.752.peg, Bacillus_mycoides_BtB2_4__.RAST.CDS.998, 1053197.3.2097_17.peg, Bacillus_mycoides_BtB2_4__.RAST.CDS.2836, Bacillus_mycoides_BtB2_4__.RAST.CDS.4077, Bacillus_mycoides_BtB2_4__.RAST.CDS.110, Bacillus_mycoides_BtB2_4__.RAST.CDS.4277, Bacillus_mycoides_BtB2_4__.RAST.CDS.4184, Bacillus_mycoides_BtB2_4__.RAST.CDS.4946, Bacillus_mycoides_BtB2_4__.RAST.CDS.1237, Bacillus_mycoides_BtB2_4__.RAST.CDS.5581, Bacillus_mycoides_BtB2_4__.RAST.CDS.5029, Bacillus_mycoides_BtB2_4__.RAST.CDS.3481, Bacillus_mycoides_BtB2_4__.RAST.CDS.3480, Bacillus_mycoides_BtB2_4__.RAST.CDS.3482, Bacillus_mycoides_BtB2_4__.RAST.CDS.3478, Bacillus_mycoides_BtB2_4__.RAST.CDS.3479, Bacillus_mycoides_BtB2_4__.RAST.CDS.3476, Bacillus_mycoides_BtB2_4__.RAST.CDS.3477